One subsystem of E. coli iJR904 (bioasp/meneco-pp), a genome-scale metabolic model of an organism or community that the file does not name: 91 reactions.
The model file names no subsystems; reactions are grouped by the subsystem or pathway that their identifiers have in BiGG, VMH, KEGG or MetaCyc, so a group may be only a fragment of its pathway.

- 2',3'-Cyclic UMP + H2O -> 3 UMP C9H11N2O9P + H+ in the periplasm. 2',3'-cyclic-nucleotide phosphodiesterase (UMP) (periplasm) (EC 3.1.4.16), no gene assigned.
- 3 UMP C9H11N2O9P + H2O -> Phosphate + Uridine in the periplasm. 3'-nucleotidase (UMP) (periplasm) (EC 3.1.3.6), no gene assigned.
- 2',3'-Cyclic CMP + H2O -> 3 CMP C9H12N3O8P + H+ in the periplasm. 2',3'-cyclic-nucleotide phosphodiesterase (CMP) (periplasm) (EC 3.1.4.16), no gene assigned.
- 2',3'-Cyclic GMP + H2O -> Guanosine 3 phosphate C10H12N5O8P + H+ in the periplasm. 2',3'-cyclic-nucleotide phosphodiesterase (GMP) (periplasm) (EC 3.1.4.16), no gene assigned.
- Guanosine 3 phosphate C10H12N5O8P + H2O -> Guanosine + Phosphate in the periplasm. 3'-nucleotidase (GMP) (periplasm) (EC 3.1.3.6), no gene assigned.
- 3 AMP C10H12N5O7P + H2O -> Adenosine + Phosphate in the periplasm. 3'-nucleotidase (AMP) (periplasm) (EC 3.1.3.6), no gene assigned.
- AMP C10H12N5O7P + ATP C10H12N5O13P3 <-> 2 ADP C10H12N5O10P2 in the cytosol. Adenylate kinase (EC 2.7.4.3), no gene assigned.
- AMP C10H12N5O7P + GTP C10H12N5O14P3 <-> ADP C10H12N5O10P2 + GDP C10H12N5O11P2 in the cytosol. Adentylate kinase (GTP) (EC 2.7.4.10, 2.7.4.4), no gene assigned.
- ADPribose C15H21N5O14P2 + H2O -> 2 H+ + Alpha-D-Ribose 5-phosphate + AMP C10H12N5O7P in the cytosol. ADPribose diphosphatase (EC 3.6.1.13), no gene assigned.
- AMP C10H12N5O7P + H2O -> Alpha-D-Ribose 5-phosphate + Adenine in the cytosol. AMP nucleosidase (EC 3.2.2.4), no gene assigned.
- Adenosine + Phosphate <-> Alpha-D-Ribose 1-phosphate + Adenine in the cytosol. Purine-nucleoside phosphorylase (Adenosine) (EC 2.4.2.1), no gene assigned.
- dad-2 + Phosphate <-> Adenine + 2-Deoxy-D-ribose 1-phosphate in the cytosol. Purine-nucleoside phosphorylase (Deoxyadenosine) (EC 2.4.2.1), no gene assigned.
- Deoxyuridine + Phosphate <-> Uracil + 2-Deoxy-D-ribose 1-phosphate in the cytosol. Deoxyuridine phosphorylase (EC 2.4.2.1, 2.4.2.2, 2.4.2.3), no gene assigned.
- Deoxyguanosine + Phosphate <-> Guanine + 2-Deoxy-D-ribose 1-phosphate in the cytosol. Purine-nucleoside phosphorylase (Deoxyguanosine) (EC 2.4.2.1, 2.4.2.4), no gene assigned.
- Deoxyinosine + Phosphate <-> Hypoxanthine + 2-Deoxy-D-ribose 1-phosphate in the cytosol. Purine-nucleoside phosphorylase (Deoxyinosine) (EC 2.4.2.1, 2.4.2.4), no gene assigned.
- H2O + Hypoxanthine + NAD+ -> H+ + Xanthine + NADH in the cytosol. Hypoxanthine dehydrogenase (EC 1.17.1.4), no gene assigned.
- Phosphate + Xanthosine <-> Alpha-D-Ribose 1-phosphate + Xanthine in the cytosol. Purine-nucleoside phosphorylase (Xanthosine) (EC 2.4.2.-, 2.4.2.1), no gene assigned.
- Guanosine + Phosphate <-> Alpha-D-Ribose 1-phosphate + Guanine in the cytosol. Purine-nucleoside phosphorylase (Guanosine) (EC 2.4.2.1, 2.4.2.15), no gene assigned.
- Guanine + 5-Phospho-alpha-D-ribose 1-diphosphate -> GMP C10H12N5O8P + Diphosphate in the cytosol. Guanine phosphoribosyltransferase (EC 2.4.2.22, 2.4.2.7, 2.4.2.8), no gene assigned.
- ATP C10H12N5O13P3 + GMP C10H12N5O8P <-> ADP C10H12N5O10P2 + GDP C10H12N5O11P2 in the cytosol. Guanylate kinase (GMP:ATP) (EC 2.7.4.8), no gene assigned.
- Inosine + Phosphate <-> Hypoxanthine + Alpha-D-Ribose 1-phosphate in the cytosol. Purine-nucleoside phosphorylase (Inosine) (EC 2.4.2.1, 2.4.2.15), no gene assigned.
- Hypoxanthine + 5-Phospho-alpha-D-ribose 1-diphosphate -> IMP C10H11N4O8P + Diphosphate in the cytosol. Hypoxanthine phosphoribosyltransferase (Hypoxanthine) (EC 2.4.2.8), no gene assigned.
- Phosphate + Uridine <-> Alpha-D-Ribose 1-phosphate + Uracil in the cytosol. Pyrimidine-nucleoside phosphorylase (uracil) (EC 2.4.2.2, 2.4.2.3), no gene assigned.
- 5,6-dihydrouracil + NAD+ <-> H+ + Uracil + NADH in the cytosol. Dihydrouracil dehydrogenase (NAD) (EC 1.3.1.1), no gene assigned.
- H+ + NADH + O2 + Uracil -> Ureidoacrylate peracid + NAD+ in the cytosol. Pyrimidine oxygenase, no gene assigned.
- H2O + Ureidoacrylate peracid -> H+ + Carbamate + Peroxyaminoacrylate in the cytosol. Peroxyureidoacrylate hydrolase (EC 3.5.1.110), no gene assigned.
- Carbamate + 2 H+ -> CO2 + Ammonium in the cytosol. Carbamate deaminase (EC 3.5.1.110, 4.2.1.104), no gene assigned.
- NADH + Peroxyaminoacrylate -> H2O + 3-Aminoacrylate + NAD+ in the cytosol. Peroxyaminoacrylate reductase, no gene assigned.
- 3-Aminoacrylate + H+ + H2O -> Ammonium + Malonate semialdehyde in the cytosol. 3-aminoacrylate hydrolase (EC 3.5.1.-), no gene assigned.
- 5-Phospho-alpha-D-ribose 1-diphosphate + Uracil -> UMP C9H11N2O9P + Diphosphate in the cytosol. Uracil phosphoribosyltransferase (EC 2.4.2.9), no gene assigned.
- ATP C10H12N5O13P3 + UMP C9H11N2O9P <-> ADP C10H12N5O10P2 + UDP C9H11N2O12P2 in the cytosol. UMP kinase (EC 2.7.4.14, 2.7.4.22, 2.7.4.4), no gene assigned.
- ATP C10H12N5O13P3 + UDP C9H11N2O12P2 <-> ADP C10H12N5O10P2 + UTP C9H11N2O15P3 in the cytosol. Nucleoside-diphosphate kinase (ATP:UDP) (EC 2.7.4.6), no gene assigned.
- H2O + UTP C9H11N2O15P3 -> H+ + UMP C9H11N2O9P + Diphosphate in the cytosol. Nucleoside triphosphate pyrophosphorylase (utp) (EC 3.6.1.8, 3.6.1.9), no gene assigned.
- 2 Flavodoxin reduced + 2 H+ + UTP C9H11N2O15P3 -> 2 Flavodoxin semi oxidized + H2O + DUTP C9H11N2O14P3 in the cytosol. Ribonucleoside-triphosphate reductase (UTP) (flavodoxin), no gene assigned.
- DUTP C9H11N2O14P3 + H2O -> DUMP C9H11N2O8P + H+ + Diphosphate in the cytosol. DUTP diphosphatase (EC 3.6.1.-, 3.6.1.23, 3.6.1.9), no gene assigned.
- DUMP C9H11N2O8P + H2O -> Phosphate + Deoxyuridine in the cytosol. 5'-nucleotidase (dUMP) (EC 3.1.3.5, 3.1.3.89), no gene assigned.
- ATP C10H12N5O13P3 + Deoxyuridine -> DUMP C9H11N2O8P + ADP C10H12N5O10P2 + H+ in the cytosol. Deoxyuridine kinase (ATP:Deoxyuridine) (EC 2.7.1.145, 2.7.1.21), no gene assigned.
- DUMP C9H11N2O8P + 5,10-Methylenetetrahydrofolate -> 7,8-Dihydrofolate + DTMP C10H13N2O8P in the cytosol. Thymidylate synthase (EC 2.1.1.45), no gene assigned.
- ATP C10H12N5O13P3 + DTMP C10H13N2O8P <-> ADP C10H12N5O10P2 + DTDP C10H13N2O11P2 in the cytosol. DTMP kinase (EC 2.7.4.12, 2.7.4.13, 2.7.4.9), no gene assigned.
- DTMP C10H13N2O8P + H2O -> Thymidine C10H14N2O5 + Phosphate in the cytosol. 5'-nucleotidase (dTMP) (EC 3.1.3.35, 3.1.3.5, 3.1.3.89), no gene assigned.
- ATP C10H12N5O13P3 + DUDP C9H11N2O11P2 <-> ADP C10H12N5O10P2 + DUTP C9H11N2O14P3 in the cytosol. Nucleoside-diphosphate kinase (ATP:dUDP) (EC 2.7.4.6), no gene assigned.
- Reduced thioredoxin + UDP C9H11N2O12P2 -> H2O + Oxidized thioredoxin + DUDP C9H11N2O11P2 in the cytosol. Ribonucleoside-diphosphate reductase (UDP) (EC 1.17.4.1), no gene assigned.
- Glutaredoxin (reduced) + UDP C9H11N2O12P2 -> H2O + Glutaredoxin (oxidized) + DUDP C9H11N2O11P2 in the cytosol. Ribonucleoside-diphosphate reductase (UDP) (glutaredoxin), no gene assigned.
- H2O + NAD+ + Xanthine -> Urate C5H4N4O3 + H+ + NADH in the cytosol. Xanthine dehydrogenase (EC 1.17.1.4), no gene assigned.
- 2 ATP C10H12N5O13P3 + H+ -> Diphosphate + P1,P4-Bis(5'-adenosyl) tetraphosphate in the cytosol. Ap4A synthetase (EC 2.7.7), no gene assigned.
- P1,P4-Bis(5'-adenosyl) tetraphosphate + H2O -> 2 ADP C10H12N5O10P2 + 2 H+ in the cytosol. Ap4A hydrolase (EC 3.6.1.41), no gene assigned.
- P1,P5-Bis(5'-adenosyl) pentaphosphate + H2O -> ATP C10H12N5O13P3 + ADP C10H12N5O10P2 + 2 H+ in the cytosol. Ap5A hydrolase (EC 3.6.1.61), no gene assigned.
- ATP C10H12N5O13P3 + H+ + H2O -> ITP C10H11N4O14P3 + Ammonium in the cytosol. ATP amine hydrolysis (spontaneous) (EC 3.5.4.17, 3.5.4.18), no gene assigned.
- AMP C10H12N5O7P + ITP C10H11N4O14P3 <-> ADP C10H12N5O10P2 + IDP C10H11N4O11P2 in the cytosol. Adentylate kinase (ITP), no gene assigned.
- H2O + ITP C10H11N4O14P3 -> IMP C10H11N4O8P + H+ + Diphosphate in the cytosol. Nucleoside triphosphate pyrophosphorylase (itp) (EC 3.6.1.-, 3.6.1.8, 3.6.1.9), no gene assigned.
- Cytidine + GTP C10H12N5O14P3 -> H+ + CMP C9H12N3O8P + GDP C10H12N5O11P2 in the cytosol. Cytidine kinase (GTP) (EC 2.7.1.213, 2.7.1.48), no gene assigned.
- Deoxycytidine + H+ + H2O -> Ammonium + Deoxyuridine in the cytosol. Deoxycytidine deaminase (EC 3.5.4.5), no gene assigned.
- GTP C10H12N5O14P3 + H+ + H2O -> XTP + Ammonium in the cytosol. GTP amine hydrolysis (spontaneous), no gene assigned.
- H2O + XTP -> H+ + Diphosphate + Xanthosine 5'-phosphate in the cytosol. Nucleoside triphosphate pyrophosphorylase (xtp) (EC 3.6.1.-, 3.6.1.66), no gene assigned.
- H2O + Xanthosine 5'-phosphate -> Xanthosine + Phosphate in the cytosol. 5'-nucleotidase (XMP) (EC 3.1.3.5), no gene assigned.
- GTP C10H12N5O14P3 -> 3',5'-Cyclic GMP + Diphosphate in the cytosol. Guanylate cyclase (EC 4.6.1.1, 4.6.1.2), no gene assigned.
- ATP C10H12N5O13P3 + GDP C10H12N5O11P2 <-> ADP C10H12N5O10P2 + GTP C10H12N5O14P3 in the cytosol. Nucleoside-diphosphate kinase (ATP:GDP) (EC 2.7.4.6), no gene assigned.
- DIMP C10H12N4O7P + H2O -> Deoxyinosine + Phosphate in the cytosol. 5'-nucleotidase (dIMP), no gene assigned.
- DIMP C10H12N4O7P + H2O -> Phosphate + Deoxyinosine in the periplasm. 5'-nucleotidase (dIMP) (periplasm), no gene assigned.
- DCMP C9H12N3O7P + H2O -> Phosphate + Deoxycytidine in the periplasm. 5'-nucleotidase (dCMP) (EC 3.1.3.5, 3.1.3.89), no gene assigned.
- DAMP C10H12N5O6P + H2O -> Phosphate + dad-2 in the periplasm. 5'-nucleotidase (dAMP) (EC 3.1.3.5, 3.1.3.89), no gene assigned.
- AMP C10H12N5O7P + H2O -> Adenosine + Phosphate in the cytosol. 5'-nucleotidase (AMP) (EC 3.1.3.5), no gene assigned.
- Adenosine + H+ + H2O -> Inosine + Ammonium in the cytosol. Adenosine deaminase (EC 3.5.4.4), no gene assigned.
- H2O + Inosine -> Hypoxanthine + rib-D in the cytosol. Inosine hydrolase (EC 3.2.2.1, 3.2.2.2, 3.2.2.8), no gene assigned.
- ATP C10H12N5O13P3 + Inosine -> IMP C10H11N4O8P + ADP C10H12N5O10P2 + H+ in the cytosol. Insosine kinase (EC 2.7.1.73), no gene assigned.
- Adenosine + ATP C10H12N5O13P3 -> ADP C10H12N5O10P2 + H+ + AMP C10H12N5O7P in the cytosol. Adenosine kinase (EC 2.7.1.20, 2.7.1.74), no gene assigned.
- DGMP C10H12N5O7P + H2O -> Phosphate + Deoxyguanosine in the periplasm. 5'-nucleotidase (dGMP) (EC 3.1.3.5, 3.1.3.89), no gene assigned.
- GMP C10H12N5O8P + H2O -> Guanosine + Phosphate in the periplasm. 5'-nucleotidase (GMP) (EC 3.1.3.5), no gene assigned.
- GTP C10H12N5O14P3 + H2O -> H+ + Phosphate + GDP C10H12N5O11P2 in the cytosol. Nucleoside-triphosphatase (GTP) (EC 3.6.1.15, 3.6.1.5, 3.6.5.1), no gene assigned.
- GTP C10H12N5O14P3 + H2O -> H+ + GMP C10H12N5O8P + Diphosphate in the cytosol. Nucleoside triphosphate pyrophosphorylase (gtp) (EC 3.6.1.-, 3.6.1.8, 3.6.1.9), no gene assigned.
- DTTP C10H13N2O14P3 + H2O -> H+ + DTMP C10H13N2O8P + Diphosphate in the cytosol. Nucleoside triphosphate pyrophosphorylase (dttp) (EC 3.6.1.19, 3.6.1.9), no gene assigned.
- CAMP C10H11N5O6P + H2O -> H+ + AMP C10H12N5O7P in the cytosol. 3',5'-cyclic-nucleotide phosphodiesterase (EC 3.1.4.17, 3.1.4.53), no gene assigned.
- GDP C10H12N5O11P2 + Reduced thioredoxin -> H2O + DGDP C10H12N5O10P2 + Oxidized thioredoxin in the cytosol. Ribonucleoside-diphosphate reductase (GDP) (EC 1.17.4.1), no gene assigned.
- ATP C10H12N5O13P3 + DGMP C10H12N5O7P <-> ADP C10H12N5O10P2 + DGDP C10H12N5O10P2 in the cytosol. Deoxyguanylate kinase (dGMP:ATP) (EC 2.7.4.12, 2.7.4.13, 2.7.4.8), no gene assigned.
- ATP C10H12N5O13P3 + DGDP C10H12N5O10P2 <-> ADP C10H12N5O10P2 + DGTP C10H12N5O13P3 in the cytosol. Nucleoside-diphosphate kinase (ATP:dGDP) (EC 2.7.4.6), no gene assigned.
- DGTP C10H12N5O13P3 + H2O -> DGMP C10H12N5O7P + H+ + Diphosphate in the cytosol. Nucleoside triphosphate pyrophosphorylase (dgtp) (EC 3.6.1.-, 3.6.1.19, 3.6.1.9), no gene assigned.
- DGMP C10H12N5O7P + H2O -> Deoxyguanosine + Phosphate in the cytosol. 5'-nucleotidase (dGMP) (EC 3.1.3.5, 3.1.3.89), no gene assigned.
- ATP C10H12N5O13P3 + 2 Flavodoxin reduced + 2 H+ -> 2 Flavodoxin semi oxidized + H2O + DATP C10H12N5O12P3 in the cytosol. Ribonucleoside-triphosphate reductase (ATP) (flavodoxin), no gene assigned.
- DATP C10H12N5O12P3 + H+ + H2O -> DITP(4-) + Ammonium in the cytosol. DATP amine hydrolysis (spontaneous), no gene assigned.
- ATP C10H12N5O13P3 + DADP C10H12N5O9P2 <-> ADP C10H12N5O10P2 + DATP C10H12N5O12P3 in the cytosol. Nucleoside-diphosphate kinase (ATP:dADP) (EC 2.7.4.6), no gene assigned.
- DATP C10H12N5O12P3 + H2O -> H+ + DAMP C10H12N5O6P + Diphosphate in the cytosol. Nucleoside triphosphate pyrophosphorylase (datp) (EC 3.6.1.19, 3.6.1.9), no gene assigned.
- ATP C10H12N5O13P3 + DAMP C10H12N5O6P <-> ADP C10H12N5O10P2 + DADP C10H12N5O9P2 in the cytosol. Deoxyadenylate kinase (EC 2.7.4.11, 2.7.4.13, 2.7.4.3), no gene assigned.
- DAMP C10H12N5O6P + H2O -> Phosphate + dad-2 in the cytosol. 5'-nucleotidase (dAMP) (EC 3.1.3.5, 3.1.3.89), no gene assigned.
- dad-2 + H+ + H2O -> Deoxyinosine + Ammonium in the cytosol. Deoxyadenosine deaminase (EC 3.5.4.4), no gene assigned.
- 2 Flavodoxin reduced + GTP C10H12N5O14P3 + 2 H+ -> 2 Flavodoxin semi oxidized + H2O + DGTP C10H12N5O13P3 in the cytosol. Ribonucleoside-triphosphate reductase (GTP) (flavodoxin), no gene assigned.
- GTP C10H12N5O14P3 + Uridine -> H+ + UMP C9H11N2O9P + GDP C10H12N5O11P2 in the cytosol. Uridine kinase (GTP:Uridine) (EC 2.7.1.48), no gene assigned.
- ATP C10H12N5O13P3 + DCMP C9H12N3O7P <-> ADP C10H12N5O10P2 + DCDP C9H12N3O10P2 in the cytosol. Cytidylate kinase (dCMP) (EC 2.7.4.13, 2.7.4.14, 2.7.4.25), no gene assigned.
- ATP C10H12N5O13P3 + CDP C9H12N3O11P2 <-> ADP C10H12N5O10P2 + CTP C9H12N3O14P3 in the cytosol. Nucleoside-diphosphate kinase (ATP:CDP) (EC 2.7.4.6), no gene assigned.
- CTP C9H12N3O14P3 + H2O -> H+ + Phosphate + CDP C9H12N3O11P2 in the cytosol. Nucleoside-triphosphatase (CTP) (EC 3.6.1.15, 3.6.1.5), no gene assigned.
- CTP C9H12N3O14P3 + 2 Flavodoxin reduced + 2 H+ -> 2 Flavodoxin semi oxidized + H2O + DCTP C9H12N3O13P3 in the cytosol. Ribonucleoside-triphosphate reductase (CTP) (flavodoxin), no gene assigned.
- DCTP C9H12N3O13P3 + H2O -> H+ + Diphosphate + DCMP C9H12N3O7P in the cytosol. Nucleoside triphosphate pyrophosphorylase (dctp) (EC 3.6.1.12, 3.6.1.65, 3.6.1.9), no gene assigned.

Subsystem: Nucleotide Salvage Pathway